One subsystem of 483.52 (emmamglass/Bacterial_Pathogens_GENRE_Database), a genome-scale metabolic model of Neisseria cinerea: 42 reactions and 20 genes.
The model file names no subsystems; reactions are grouped by the subsystem or pathway that their identifiers have in BiGG, VMH, KEGG or MetaCyc, so a group may be only a fragment of its pathway.
Gene identifiers with a prefix, such as bgm:CAL15_20670, appear to be sequence matches in KEGG and can belong to other species.

1. Acyl-Coenzyme A Ligase, EC 6.2.1.3
   Palmitate + ATP + CoA → Palmitoyl-CoA + PPi + AMP + H+  (cytosol)
   Genes: bgm:CAL15_20670 or ncz:NCTC10294_00634 or ncz:NCTC10294_01020

2. ACCOACr, EC 6.4.1.2
   ATP + Acetyl-CoA + H2CO3 → Malonyl-CoA + ADP + Phosphate + H+  (cytosol)
   Genes: ncz:NCTC10294_00312 or ncz:NCTC10294_01319 or ncz:NCTC10294_01321 or ncz:NCTC10294_00754

3. FabD, EC 2.3.1.39, 2.3.1.85, 2.3.1.86
   H+ + Malonyl-CoA + ACP ⇌ CoA + Malonyl-acyl-carrierprotein-  (cytosol)
   Genes: ncz:NCTC10294_01789

4. 3-oxo-hexanoyl-[acyl-carrier protein] synthase, EC 2.3.1.179, 2.3.1.180, 2.3.1.41
   Butyryl-ACP + Malonyl-acyl-carrierprotein- ⇌ 3-Oxohexanoyl-[acp] + CO2 + ACP  (cytosol)
   Genes: dvn:HQ394_00695 or aok:A3BBH6_12050 or ncz:NCTC10294_01166 or ncz:NCTC10294_01731 or ncz:NCTC10294_01176 or mfla:GO485_08230

5. 3-Hydroxyhexanoyl-[Acyl-Carrier Protein] Reductase, EC 1.1.1.100, 2.3.1.85, 2.3.1.86
   NADP + D-3-Hydroxyhexanoyl-[acp] ⇌ NADPH + 3-Oxohexanoyl-[acp]  (cytosol)
   Genes: ncz:NCTC10294_01786 or ncz:NCTC10294_01165 or dwd:DSCW_59070

6. 3-oxoacyl-[acyl-carrier-protein] synthase, EC 2.3.1.179, 2.3.1.180, 2.3.1.41
   Myristoyl-ACP + Malonyl-acyl-carrierprotein- ⇌ 3-oxohexadecanoyl-acp + CO2 + ACP  (cytosol)
   Genes: dvn:HQ394_00695 or aok:A3BBH6_12050 or ncz:NCTC10294_01166 or ncz:NCTC10294_01731 or ncz:NCTC10294_01176 or mfla:GO485_08230

7. (3R)-3-Hydroxypalmitoyl-[acyl-carrier-protein]:NADP+ oxidoreductase, EC 1.1.1.100, 2.3.1.85, 2.3.1.86
   NADP + 2 H+ + R-3-hydroxypalmitoyl-acyl-carrierprotein- ⇌ NADPH + 3-oxohexadecanoyl-acp  (cytosol)
   Genes: ncz:NCTC10294_01786 or ncz:NCTC10294_01165 or dwd:DSCW_59070

8. 3-oxo-decanoyl-[acyl-carrier protein] synthase, EC 2.3.1.179, 2.3.1.180, 2.3.1.41
   Octanoyl-ACP + Malonyl-acyl-carrierprotein- ⇌ 3-oxodecanoyl-acp + CO2 + ACP  (cytosol)
   Genes: dvn:HQ394_00695 or aok:A3BBH6_12050 or ncz:NCTC10294_01166 or ncz:NCTC10294_01731 or ncz:NCTC10294_01176 or mfla:GO485_08230

9. (3R)-3-Hydroxydecanoyl-[acyl-carrier-protein]:NADP+ oxidoreductase, EC 1.1.1.100, 2.3.1.85, 2.3.1.86
   NADP + (R)-3-Hydroxydecanoyl-[acyl-carrier protein] ⇌ NADPH + H+ + 3-oxodecanoyl-acp  (cytosol)
   Genes: ncz:NCTC10294_01786 or ncz:NCTC10294_01165 or dwd:DSCW_59070

10. Beta-Ketoacyl-Acp Synthetase, EC 2.3.1.179, 2.3.1.180, 2.3.1.41
   Dodecanoyl-ACP + Malonyl-acyl-carrierprotein- ⇌ 3-oxotetradecanoyl-acp + CO2 + ACP  (cytosol)
   Genes: dvn:HQ394_00695 or aok:A3BBH6_12050 or ncz:NCTC10294_01166 or ncz:NCTC10294_01731 or ncz:NCTC10294_01176 or mfla:GO485_08230

11. 3-Oxo-Meristoyl-[Acyl-Carrier Protein] Reductase, EC 1.1.1.100, 2.3.1.85, 2.3.1.86
   NADP + HMA ⇌ NADPH + 3-oxotetradecanoyl-acp  (cytosol)
   Genes: ncz:NCTC10294_01786 or ncz:NCTC10294_01165 or dwd:DSCW_59070

12. 3-oxo-octanoyl-[acyl-carrier protein] synthase, EC 2.3.1.179, 2.3.1.180, 2.3.1.41
   Hexanoyl-ACP + H+ + Malonyl-acyl-carrierprotein- ⇌ 3-oxooctanoyl-acp + CO2 + ACP  (cytosol)
   Genes: dvn:HQ394_00695 or aok:A3BBH6_12050 or ncz:NCTC10294_01166 or ncz:NCTC10294_01731 or ncz:NCTC10294_01176 or mfla:GO485_08230

13. (3R)-3-Hydroxyoctanoyl-[acyl-carrier-protein]:NADP+ oxidoreductase, EC 1.1.1.100, 2.3.1.85, 2.3.1.86
   NADP + (R)-3-Hydroxyoctanoyl-[acyl-carrier protein] ⇌ NADPH + H+ + 3-oxooctanoyl-acp  (cytosol)
   Genes: ncz:NCTC10294_01786 or ncz:NCTC10294_01165 or dwd:DSCW_59070

14. Acetoacetyl-[Acyl-Carrier Protein] Synthase, EC 2.3.1.179, 2.3.1.180, 2.3.1.41
   Acetyl-ACP + Malonyl-acyl-carrierprotein- ⇌ Acetoacetyl-ACP + CO2 + ACP  (cytosol)
   Genes: dvn:HQ394_00695 or aok:A3BBH6_12050 or ncz:NCTC10294_01166 or ncz:NCTC10294_01731 or ncz:NCTC10294_01176 or mfla:GO485_08230

15. (3R)-3-Hydroxybutanoyl-[acyl-carrier protein]:NADP+ oxidoreductase, EC 1.1.1.100, 2.3.1.85, 2.3.1.86
   NADP + (R)-3-Hydroxybutanoyl-[acyl-carrier protein] ⇌ NADPH + Acetoacetyl-ACP  (cytosol)
   Genes: ncz:NCTC10294_01786 or ncz:NCTC10294_01165 or dwd:DSCW_59070

16. 3-oxo-dodecanoyl-[acyl-carrier protein] synthase, EC 2.3.1.179, 2.3.1.180, 2.3.1.41
   Decanoyl-ACP + Malonyl-acyl-carrierprotein- ⇌ 3-oxododecanoyl-acp + CO2 + ACP  (cytosol)
   Genes: dvn:HQ394_00695 or aok:A3BBH6_12050 or ncz:NCTC10294_01166 or ncz:NCTC10294_01731 or ncz:NCTC10294_01176 or mfla:GO485_08230

17. 3-Oxo-Dodecanoyl-[Acyl-Carrier Protein] Reductase, EC 1.1.1.100, 2.3.1.85, 2.3.1.86
   NADP + D-3-Hydroxydodecanoyl-[acp] ⇌ NADPH + 3-oxododecanoyl-acp  (cytosol)
   Genes: ncz:NCTC10294_01786 or ncz:NCTC10294_01165 or dwd:DSCW_59070

18. 3-Oxoacyl-[Acyl-Carrier-Protein] Synthase Homolog, EC 2.3.1.-, 2.3.1.179, 2.3.1.41
   hexadecanoyl-acp + H+ + Malonyl-acyl-carrierprotein- ⇌ 3-Oxostearoyl-[acp] + CO2 + ACP  (cytosol)
   Genes: dvn:HQ394_00695 or aok:A3BBH6_12050 or ncz:NCTC10294_01166 or ncz:NCTC10294_01731 or ncz:NCTC10294_01176 or mfla:GO485_08230

19. 3-oxoacyl-[acyl-carrier-protein] reductase, EC 1.1.1.100
   NADPH + H+ + 3-Oxostearoyl-[acp] ⇌ NADP + 3-Hydroxystearoyl-[acp]  (cytosol)
   Genes: ncz:NCTC10294_01786 or ncz:NCTC10294_01165 or dwd:DSCW_59070

20. 3-Hydroxyacyl-Thioester Dehydratase, EC 4.2.1.-
   3-Hydroxystearoyl-[acp] ⇌ (2E)-Octadecenoyl-[acp] + H2O  (cytosol)
   Genes: dtx:ATSB10_15310 or ncz:NCTC10294_01696

21. Trans-Octadec-2-Enoyl-[Acyl-Carrier-Protein] Reductase, EC 1.3.1.-, 1.3.1.9
   Stearoyl-[acyl-carrier protein] + NAD ⇌ NADH + H+ + (2E)-Octadecenoyl-[acp]  (cytosol)
   Genes: ncz:NCTC10294_00049

22. Fatty-Acid Synthase, EC 2.3.1.85, 2.3.1.86, 4.2.1.58
   (R)-3-Hydroxyoctanoyl-[acyl-carrier protein] ⇌ (2E)-Octenoyl-[acp] + H2O  (cytosol)
   Genes: dtx:ATSB10_15310 or ncz:NCTC10294_01696

23. Enoyl-[Acyl-Carrier-Protein] Reductase (Nadph) (N-C8:0), EC 1.3.1.10, 1.3.1.39, 2.3.1.85
   NADPH + H+ + (2E)-Octenoyl-[acp] ⇌ NADP + Octanoyl-ACP  (cytosol)
   Genes: ncz:NCTC10294_00049

24. Trans Oct-2-Enoyl-[Acp] Reductase, EC 1.3.1.9, 2.3.1.86
   NAD + Octanoyl-ACP ⇌ NADH + H+ + (2E)-Octenoyl-[acp]  (cytosol)
   Genes: ncz:NCTC10294_00049

25. Fatty-Acid Synthase, EC 2.3.1.85, 2.3.1.86, 4.2.1.58
   D-3-Hydroxyhexanoyl-[acp] ⇌ (2E)-Hexenoyl-[acp] + H2O  (cytosol)
   Genes: dtx:ATSB10_15310 or ncz:NCTC10294_01696

26. Enoyl-[Acyl-Carrier-Protein] Reductase (Nadph) (N-C6:0), EC 1.3.1.10, 1.3.1.39, 2.3.1.85
   NADPH + H+ + (2E)-Hexenoyl-[acp] ⇌ NADP + Hexanoyl-ACP  (cytosol)
   Genes: ncz:NCTC10294_00049

27. Trans Hex-2-Enoyl-[Acp]-Reductase, EC 1.3.1.9, 2.3.1.86
   NAD + Hexanoyl-ACP ⇌ NADH + H+ + (2E)-Hexenoyl-[acp]  (cytosol)
   Genes: ncz:NCTC10294_00049

28. Fatty-Acid Synthase, EC 2.3.1.85, 2.3.1.86, 4.2.1.58
   (R)-3-Hydroxydecanoyl-[acyl-carrier protein] ⇌ (2E)-Decenoyl-[acp] + H2O + H+  (cytosol)
   Genes: dtx:ATSB10_15310 or ncz:NCTC10294_01696

29. 2enoyl-acp reductase (c10:0), EC 1.3.1.9, 2.3.1.86
   NAD + Decanoyl-ACP ⇌ NADH + 2 H+ + (2E)-Decenoyl-[acp]  (cytosol)
   Genes: ncz:NCTC10294_00049

30. Enoyl-[Acyl-Carrier-Protein] Reductase (Nadph) (N-C10:0), EC 1.3.1.10, 2.3.1.85
   NADPH + 2 H+ + (2E)-Decenoyl-[acp] ⇌ NADP + Decanoyl-ACP  (cytosol)
   Genes: ncz:NCTC10294_00049

31. Crotonoyl-[Acyl-Carrier-Protein] Hydratase, EC 4.2.1.58
   (R)-3-Hydroxybutanoyl-[acyl-carrier protein] ⇌ But-2-enoyl-[acyl-carrier protein] + H2O  (cytosol)
   Genes: dtx:ATSB10_15310 or ncz:NCTC10294_01696

32. 2enoyl-acp reductase (c4:0), EC 1.3.1.9, 2.3.1.86
   NAD + Butyryl-ACP ⇌ NADH + 2 H+ + But-2-enoyl-[acyl-carrier protein]  (cytosol)
   Genes: ncz:NCTC10294_00049

33. Enoyl-[Acyl-Carrier-Protein] Reductase (Nadph) (N-C4:0), EC 1.3.1.10
   NADPH + 2 H+ + But-2-enoyl-[acyl-carrier protein] ⇌ NADP + Butyryl-ACP  (cytosol)
   Genes: ncz:NCTC10294_00049

34. Fatty-Acid Synthase, EC 2.3.1.85, 2.3.1.86, 4.2.1.58
   D-3-Hydroxydodecanoyl-[acp] ⇌ (2E)-Dodecenoyl-[acp] + H2O  (cytosol)
   Genes: dtx:ATSB10_15310 or ncz:NCTC10294_01696

35. Trans Dodec-2-Enoyl-[Acp] Reductase, EC 1.3.1.9, 2.3.1.86
   NAD + Dodecanoyl-ACP ⇌ NADH + 2 H+ + (2E)-Dodecenoyl-[acp]  (cytosol)
   Genes: ncz:NCTC10294_00049

36. Enoyl-[Acyl-Carrier-Protein] Reductase (Nadph) (N-C12:0), EC 1.3.1.10, 1.3.1.39, 2.3.1.85
   NADPH + 2 H+ + (2E)-Dodecenoyl-[acp] ⇌ NADP + Dodecanoyl-ACP  (cytosol)
   Genes: ncz:NCTC10294_00049

37. Fatty-Acid Synthase, EC 2.3.1.85, 2.3.1.86, 4.2.1.59
   HMA ⇌ (2E)-Tetradecenoyl-[acp] + H2O  (cytosol)
   Genes: dtx:ATSB10_15310 or ncz:NCTC10294_01696

38. C-acyltransferase(decarboxylating, oxoacyl- and enoyl-reducing), EC 1.3.1.9, 2.3.1.86
   NAD + Myristoyl-ACP ⇌ NADH + 2 H+ + (2E)-Tetradecenoyl-[acp]  (cytosol)
   Genes: ncz:NCTC10294_00049

39. C-acyltransferase(decarboxylating, oxoacyl- and enoyl-reducing and, EC 1.3.1.10, 2.3.1.85
   NADP + Myristoyl-ACP ⇌ NADPH + 2 H+ + (2E)-Tetradecenoyl-[acp]  (cytosol)
   Genes: ncz:NCTC10294_00049

40. Fatty-Acid Synthase, EC 2.3.1.85, 2.3.1.86, 4.2.1.61
   R-3-hydroxypalmitoyl-acyl-carrierprotein- + 2 H+ ⇌ (2E)-Hexadecenoyl-[acp] + H2O  (cytosol)
   Genes: dtx:ATSB10_15310 or ncz:NCTC10294_01696

41. Hexadecanoyl-[Acyl-Carrier Protein:Malonyl-Coa, EC 1.3.1.10, 2.3.1.85
   NADPH + H+ + (2E)-Hexadecenoyl-[acp] ⇌ NADP + hexadecanoyl-acp  (cytosol)
   Genes: ncz:NCTC10294_00049

42. 2enoyl-acp reductase (c16:0), EC 1.3.1.9, 2.3.1.86
   NAD + hexadecanoyl-acp ⇌ NADH + H+ + (2E)-Hexadecenoyl-[acp]  (cytosol)
   Genes: ncz:NCTC10294_00049

Subsystem: Fatty acid biosynthesis